iJN1462 (nk17111025-hub/ATCC23270-GEM): Aromatic Compounds Degradation, Toluene Pathway
Organism: Pseudomonas putida KT2440
25 reactions and 16 genes.
The model file names no subsystems; reactions are grouped by the subsystem or pathway that their identifiers have in BiGG, VMH, KEGG or MetaCyc, so a group may be only a fragment of its pathway.

- Catechol + O2 -> 2 Hydroxymuconate semialdehyde in the cytosol. catechol 2 3 dioxygenase (EC 1.13.11.2), encoded by pWW0_097.
- 2 Hydroxymuconate semialdehyde + H2O + NAD+ -> 2_Hydroxymuconate + 3 H + Nicotinamide adenine dinucleotide reduced in the cytosol. 2 Hydroxymuconate semialdehyde (EC 1.2.1.85), encoded by pWW0_096.
- 2_Hydroxymuconate <-> 4_oxalocrotonate in the cytosol. 4 oxalocrotonate tautomerase (EC 5.3.2.6), encoded by pWW0_090 or PP_2504.
- H + 4_oxalocrotonate -> CO2 + 2 Oxopent 4 enoate in the cytosol. 4 oxalocrotonate decarboxylase, encoded by pWW0_091.
- 2 Hydroxymuconate semialdehyde + H2O -> Formate + 2 H + 2 Oxopent 4 enoate in the cytosol. 2 hydroxymuconic semi aldehyde (EC 3.7.1.9), encoded by pWW0_095.
- H + m_Xylene + Nicotinamide adenine dinucleotide reduced + O2 -> 3 methylbenzyl alcohol + H2O + NAD+ in the cytosol. toluene monooxygenase pWW0 (EC 1.14.13.-, 1.14.13.), encoded by pWW0_129 and pWW0_130.
- 3 methylbenzyl alcohol + NAD+ -> 3_Methylbenzaldehyde + H + Nicotinamide adenine dinucleotide reduced in the cytosol. Benzyl alcohol dehydrogenase (EC 1.1.1.21, 1.1.1.90), encoded by pWW0_128.
- 3_Methylbenzaldehyde + H2O + NAD+ -> 2 H + m_toluate + Nicotinamide adenine dinucleotide reduced in the cytosol. Benzaldehyde dehydrogenase (EC 1.2.1.28, 1.2.1.3, 1.2.1.7), encoded by pWW0_131.
- H + m_toluate + Nicotinamide adenine dinucleotide reduced + O2 -> 1 2 Dihydroxy 3 methylcyclohexa 3 5 dienecarboxylate + NAD+ in the cytosol. benzoate 1 2 dioxygenase (EC 1.14.12.-, 1.14.12.10), encoded by pWW0_102 and pWW0_101 and pWW0_100.
- 1 2 Dihydroxy 3 methylcyclohexa 3 5 dienecarboxylate + NAD+ -> 3_Methylcatechol + CO2 + Nicotinamide adenine dinucleotide reduced in the cytosol. 1 2 dihydrodihydroxybenzoate dehydrogenase (EC 1.3.1.-), encoded by pWW0_099.
- 3_Methylcatechol + O2 -> 2 Hydroxy 6 keto 2 4 heptadienoate + H in the cytosol. catechol 2 3 dioxygenase m xylene (EC 1.13.11.-, 1.13.11.2, 1.13.11.39), encoded by pWW0_097.
- 2 Hydroxy 6 keto 2 4 heptadienoate + H2O -> Acetate + 2-Hydroxy-2,4-pentadienoate + H in the cytosol. 2 hydroxymuconic semi aldehyde m xylene (EC 3.7.1, 3.7.1.-), encoded by pWW0_095.
- H + Nicotinamide adenine dinucleotide reduced + O2 + p_methyltoluene -> 4 methylbenzyl alcohol + H2O + NAD+ in the cytosol. toluene monooxygenase pWW0 (EC 1.14.13.-, 1.14.13.), encoded by pWW0_129 and pWW0_130.
- 4 methylbenzyl alcohol + NAD+ -> p_methylbenzaldehyde + H + Nicotinamide adenine dinucleotide reduced in the cytosol. Benzyl alcohol dehydrogenase (EC 1.1.1.21, 1.1.1.90), encoded by pWW0_128.
- p_methylbenzaldehyde + H2O + NAD+ -> 2 H + Nicotinamide adenine dinucleotide reduced + p_toluate in the cytosol. Benzaldehyde dehydrogenase (EC 1.2.1.28, 1.2.1.3, 1.2.1.7), encoded by pWW0_131.
- H + Nicotinamide adenine dinucleotide reduced + O2 + p_toluate -> cis 1 2 Dihydroxy 4 methylcyclohexa 3 5 diene 1 carboxylate + NAD+ in the cytosol. benzoate 1 2 dioxygenase (EC 1.14.12.-, 1.14.12.10), encoded by pWW0_102 and pWW0_101 and pWW0_100.
- cis 1 2 Dihydroxy 4 methylcyclohexa 3 5 diene 1 carboxylate + NAD+ -> 4_Methylcatechol + CO2 + Nicotinamide adenine dinucleotide reduced in the cytosol. 1 2 dihydrodihydroxybenzoate dehydrogenase (EC 1.3.1.67), encoded by pWW0_099.
- 4_Methylcatechol + O2 -> H + 2 Hydroxy 5 methyl cis cis muconic semialdehyde in the cytosol. catechol 2 3 dioxygenase (EC 1.13.11.2), encoded by pWW0_097.
- H2O + 2 Hydroxy 5 methyl cis cis muconic semialdehyde + NAD+ -> 2 H + 2 Hydroxy 5 methyl cis cis muconate + Nicotinamide adenine dinucleotide reduced in the cytosol. 2 Hydroxymuconate semialdehyde (EC 1.2.1.32, 1.2.1.85), encoded by pWW0_096.
- 2 Hydroxy 5 methyl cis cis muconate <-> 2 oxo 5 methyl cis muconate in the cytosol. 4 oxalocrotonate tautomerase pXylene (EC 5.3.2.6), encoded by pWW0_090 or PP_2504.
- 2 oxo 5 methyl cis muconate + H -> 2 Hydroxy cis hex 2 4 dienoate + CO2 in the cytosol. 4 oxalocrotonate decarboxylase p xylene (EC 4.1.1.77), encoded by pWW0_091.
- 2 Hydroxy cis hex 2 4 dienoate + H2O -> 4 Hydroxy 2 oxohexanoic acid in the cytosol. 2 oxopent 4 enoate hydratase p xylene (EC 4.2.1.132, 4.2.1.80), encoded by pWW0_094.
- 4 Hydroxy 2 oxohexanoic acid -> Propanal + Pyruvate in the cytosol. 4 hydroxy 2 oxopentanoate aldolase p xylene (EC 4.1.2, 4.1.2.n4, 4.1.3.39), encoded by pWW0_092.
- H2O + 2 Hydroxy 5 methyl cis cis muconic semialdehyde -> 2 Hydroxy cis hex 2 4 dienoate + Formate + H in the cytosol. 2 hydroxymuconic semi aldehyde p xylene (EC 3.7.1.9), encoded by pWW0_095.
- H + Nicotinamide adenine dinucleotide reduced + O2 + Toluene -> Benzyl_alcohol + H2O + NAD+ in the cytosol. toluene monooxygenase pWW0 (EC 1.14.13, 1.14.13.), encoded by pWW0_129 and pWW0_130.

Genes: pWW0_128, pWW0_131, pWW0_097, pWW0_091, pWW0_090, PP_2504, pWW0_099, pWW0_096, pWW0_095, pWW0_092, pWW0_102, pWW0_101, pWW0_100, pWW0_129, pWW0_130, pWW0_094